One subsystem of Bordetella_SEED_model (Devlin-Moyer/macaw), a genome-scale metabolic model of an organism or community that the file does not name: 10 reactions and 13 genes.
The model file names no subsystems; reactions are grouped by the subsystem or pathway that their identifiers have in BiGG, VMH, KEGG or MetaCyc, so a group may be only a fragment of its pathway.

- Phosphate + Oxaloacetate + H+ ⇌ H2O + CO2 + Phosphoenolpyruvate in the cytosol_0. phosphate oxaloacetate carboxy lyase adding phosphatephosphoenolpyruvate forming (EC 4.1.1.31), encoded by BP0215.
- H2O + NAD + L-Lactaldehyde ⇌ NADH + 2 H+ + L-Lactate in the cytosol_0. (S)-lactaldehyde:NAD+ oxidoreductase (EC 1.2.1.-, 1.2.1.21, 1.2.1.22), encoded by BP0207.
- 2 Cytochrome c3+ + L-Lactate ⇌ Pyruvate + 2 H+ + 2 Cytochrome c2+ in the cytosol_0. (S)-Lactate:ferricytochrome-c 2-oxidoreductase (EC 1.1.2.3), encoded by BP1669 or BP1293 or BP0484.
- 2 Cytochrome c3+ + D-Lactate ⇌ Pyruvate + 2 H+ + 2 Cytochrome c2+ in the cytosol_0. Lactate ferricytochrome c 2 oxidoreductase (EC 1.1.2.4), encoded by BP0651.
- H2O + ATP + Pyruvate → Phosphate + AMP + Phosphoenolpyruvate + 3 H+ in the cytosol_0. ATP:pyruvate,water phosphotransferase (EC 2.7.9.2), encoded by BP1436.
- NAD + D-Lactate ⇌ NADH + Pyruvate + H+ in the cytosol_0. Lactate NAD plus oxidoreductase (EC 1.1.1.28), encoded by BP0651 or BP0651.
- H2O + (R)-S-Lactoylglutathione → GSH + H+ + D-Lactate in the cytosol_0. S Lactoylglutathione hydrolase (EC 3.1.2.6), encoded by BP3213.
- (R)-S-Lactoylglutathione ⇌ GSH + 2-Oxopropanal in the cytosol_0. S Lactoylglutathione methylglyoxal lyase isomerizing (EC 4.4.1.5), encoded by BP0038.
- H2O + Acetyl-CoA + Glyoxalate → CoA + H+ + L-Malate in the cytosol_0. acetyl CoA glyoxylate C acetyltransferase thioester hydrolysing carboxymethyl forming (EC 2.3.3.9, 4.1.3.2), encoded by BP3680.
- NADP + L-Malate → NADPH + CO2 + Pyruvate in the cytosol_0. (S)-Malate:NADP+ oxidoreductase(oxaloacetate-decarboxylating) (EC 1.1.1.40), encoded by BP1120 or BP1064 or BP3456.

Genes: BP0651, BP1436, BP0215, BP1669, BP1293, BP0484, BP0207, BP1120, BP1064, BP3456, BP3213, BP3680, BP0038

Subsystem: Pyruvate metabolism